One subsystem of R_bromii_L263 (cumbof/muODE), a genome-scale metabolic model of an organism or community that the file does not name: 3 reactions and 6 genes.

1. ATP phosphohydrolase (protein-secreting), EC 7.1.2.2
   H2O + ATP → Phosphate + H+ + ADP  (cytosol)
   Genes: NZ_DS480312_1_508 or NZ_DS480326_1_15 or NZ_DS480312_1_83 or NZ_DS480322_1_163 or NZ_DS480327_1_34

2. UTP:ammonia ligase(ADP-forming), EC 6.3.4.2
   ATP + NH3 + UTP → Phosphate + 2 H+ + ADP + CTP  (cytosol)
   Genes: NZ_DS480317_1_96

3. UTP:L-glutamine amido-ligase (ADP-forming), EC 6.3.4.2
   H2O + ATP + L-Glutamine + UTP → Phosphate + 2 H+ + ADP + L-Glutamate + CTP  (cytosol)
   Genes: NZ_DS480317_1_96

Genes: NZ_DS480312_1_508, NZ_DS480326_1_15, NZ_DS480312_1_83, NZ_DS480322_1_163, NZ_DS480327_1_34, NZ_DS480317_1_96

Subsystem: UTP and CTP dephosphorylation I